Results_151006_Anaerobic_0.25_iMM904_NADcorrected_1127_FTHFLm (tlawrence3/Tasmanian-Devil): Transport, Nuclear
Organism: Saccharomyces cerevisiae S288C
5 reactions.
The model file names no subsystems; reactions are grouped by the subsystem or pathway that their identifiers have in BiGG, VMH, KEGG or MetaCyc, so a group may be only a fragment of its pathway.

1. CO2 nuclear transport via diffusion (R_CO2tn)
   CO2 [nucleus] ⇌ CO2 [cytosol]

2. H2O transport  nuclear (R_H2Otn)
   H2O [nucleus] ⇌ H2O [cytosol]

3. Bicarbonate nuclear transport via diffusion (R_HCO3tn)
   Bicarbonate [cytosol] ⇌ Bicarbonate [nucleus]

4. Aspartate nuclear transport via proton symport (R_ASPt2n)
   L_Aspartate [cytosol] + H [cytosol] ⇌ L_Aspartate [nucleus] + H [nucleus]

5. L aspartate nuclear transport via diffusion (R_ASPt5n)
   L_Aspartate [nucleus] ⇌ L_Aspartate [cytosol]